A KEGG organism pathway
Organism: Roseivivax sp. THAF197b (Prokaryotes > Bacteria > Alphaproteobacteria > Roseivivax) (part 1 of 3)
Genes are placed on KEGG's reference pathway by orthology. The organism may not use every step.

## Reaction sequence 1
1. Pyruvate <=> (S)-2-Acetolactate. (S)-2-Acetolactate + CO2 <=> 2 Pyruvate (R00226, EC 2.2.1.6). Catalysed by acetolactate synthase I/II/III large subunit: ilvI (FIV09_11180), alsS (FIV09_11665), mdlC2 (FIV09_18945); acetolactate synthase I/III small subunit: ilvH (FIV09_11185).
2. (S)-2-Acetolactate <=> 3-Hydroxy-3-methyl-2-oxobutanoic acid (R05071, EC 1.1.1.86). Catalysed by ketol-acid reductoisomerase: ilvC (FIV09_10590).
3. 3-Hydroxy-3-methyl-2-oxobutanoic acid <=> (R)-2,3-Dihydroxy-3-methylbutanoate. (R)-2,3-Dihydroxy-3-methylbutanoate + NADP+ <=> 3-Hydroxy-3-methyl-2-oxobutanoic acid + NADPH + H+ (R04440, EC 1.1.1.86). Catalysed by ketol-acid reductoisomerase: ilvC.
* Alternative to steps 2-3: (S)-2-Acetolactate => (R)-2,3-Dihydroxy-3-methylbutanoate. (R)-2,3-Dihydroxy-3-methylbutanoate + NADP+ <=> (S)-2-Acetolactate + NADPH + H+ (R04439, EC 1.1.1.86). Catalysed by ketol-acid reductoisomerase: ilvC.
4. (R)-2,3-Dihydroxy-3-methylbutanoate <=> 3-Methyl-2-oxobutanoic acid. (R)-2,3-Dihydroxy-3-methylbutanoate <=> 3-Methyl-2-oxobutanoic acid + H2O (R04441, EC 4.2.1.9). Catalysed by dihydroxy-acid dehydratase: ilvD (FIV09_16520).
5. 3-Methyl-2-oxobutanoic acid <=> L-Valine. L-Valine + 2-Oxoglutarate <=> 3-Methyl-2-oxobutanoic acid + L-Glutamate (R01214, EC 2.6.1.42). Catalysed by branched-chain amino acid aminotransferase: ilvE1 (FIV09_03490), ilvE2 (FIV09_05640), ilvE3 (FIV09_16760).
6. New starting compound: 2-Oxobutanoate <=> (S)-2-Aceto-2-hydroxybutanoate. Pyruvate + 2-Oxobutanoate <=> (S)-2-Aceto-2-hydroxybutanoate + CO2 (R08648, EC 2.2.1.6). Catalysed by acetolactate synthase I/II/III large subunit: ilvI, alsS, mdlC2; acetolactate synthase I/III small subunit: ilvH.
7. (S)-2-Aceto-2-hydroxybutanoate <=> (R)-3-Hydroxy-3-methyl-2-oxopentanoate (R05069, EC 1.1.1.86). Catalysed by ketol-acid reductoisomerase: ilvC.
8. (R)-3-Hydroxy-3-methyl-2-oxopentanoate <=> (R)-2,3-Dihydroxy-3-methylpentanoate. (R)-2,3-Dihydroxy-3-methylpentanoate + NADP+ <=> (R)-3-Hydroxy-3-methyl-2-oxopentanoate + NADPH + H+ (R05068, EC 1.1.1.86). Catalysed by ketol-acid reductoisomerase: ilvC.
9. (R)-2,3-Dihydroxy-3-methylpentanoate <=> (S)-3-Methyl-2-oxopentanoic acid. (R)-2,3-Dihydroxy-3-methylpentanoate <=> (S)-3-Methyl-2-oxopentanoic acid + H2O (R05070, EC 4.2.1.9). Catalysed by dihydroxy-acid dehydratase: ilvD.
10. (S)-3-Methyl-2-oxopentanoic acid <=> L-Isoleucine. L-Isoleucine + 2-Oxoglutarate <=> (S)-3-Methyl-2-oxopentanoic acid + L-Glutamate (R02199, EC 2.6.1.42). Catalysed by branched-chain amino acid aminotransferase: ilvE1, ilvE2, ilvE3.

## Reaction sequence 2
1. D-Glyceraldehyde 3-phosphate + Pyruvate <=> 1-Deoxy-D-xylulose 5-phosphate. Pyruvate + D-Glyceraldehyde 3-phosphate <=> 1-Deoxy-D-xylulose 5-phosphate + CO2 (R05636, EC 2.2.1.7). Catalysed by 1-deoxy-D-xylulose-5-phosphate synthase: dxs1 (FIV09_16730), dxs2 (FIV09_18115).
2. 1-Deoxy-D-xylulose 5-phosphate <=> 2-C-Methyl-D-erythritol 4-phosphate. 2-C-Methyl-D-erythritol 4-phosphate + NADP+ <=> 1-Deoxy-D-xylulose 5-phosphate + NADPH + H+ (R05688, EC 1.1.1.267). Catalysed by 1-deoxy-D-xylulose-5-phosphate reductoisomerase: dxr (FIV09_10765).
3. 2-C-Methyl-D-erythritol 4-phosphate <=> 4-(Cytidine 5'-diphospho)-2-C-methyl-D-erythritol. 2-C-Methyl-D-erythritol 4-phosphate + CTP <=> 4-(Cytidine 5'-diphospho)-2-C-methyl-D-erythritol + Diphosphate (R05633, EC 2.7.7.60). Catalysed by 2-C-methyl-D-erythritol 4-phosphate cytidylyltransferase: ispD (FIV09_11575).
4. 4-(Cytidine 5'-diphospho)-2-C-methyl-D-erythritol <=> 2-Phospho-4-(cytidine 5'-diphospho)-2-C-methyl-D-erythritol. 4-(Cytidine 5'-diphospho)-2-C-methyl-D-erythritol + ATP <=> 2-Phospho-4-(cytidine 5'-diphospho)-2-C-methyl-D-erythritol + ADP (R05634, EC 2.7.1.148). Catalysed by 4-diphosphocytidyl-2-C-methyl-D-erythritol kinase: ispE (FIV09_15595).
5. 2-Phospho-4-(cytidine 5'-diphospho)-2-C-methyl-D-erythritol <=> 2-C-Methyl-D-erythritol 2,4-cyclodiphosphate. 2-Phospho-4-(cytidine 5'-diphospho)-2-C-methyl-D-erythritol <=> 2-C-Methyl-D-erythritol 2,4-cyclodiphosphate + CMP (R05637, EC 4.6.1.12). Catalysed by 2-C-methyl-D-erythritol 2,4-cyclodiphosphate synthase: ispF (FIV09_11580).
6. 2-C-Methyl-D-erythritol 2,4-cyclodiphosphate <=> 1-Hydroxy-2-methyl-2-butenyl 4-diphosphate. 2-C-Methyl-D-erythritol 2,4-cyclodiphosphate + 2 Reduced ferredoxin <=> 1-Hydroxy-2-methyl-2-butenyl 4-diphosphate + H2O + 2 Oxidized ferredoxin (R08689, EC 1.17.7.1). Catalysed by (E)-4-hydroxy-3-methylbut-2-enyl-diphosphate synthase: ispG (FIV09_11240). Alternatively: 1-Hydroxy-2-methyl-2-butenyl 4-diphosphate + H2O + Oxidized flavodoxin <=> 2-C-Methyl-D-erythritol 2,4-cyclodiphosphate + Reduced flavodoxin (R10859, EC 1.17.7.3). Catalysed by (E)-4-hydroxy-3-methylbut-2-enyl-diphosphate synthase: ispG.
7. 1-Hydroxy-2-methyl-2-butenyl 4-diphosphate <=> Isopentenyl diphosphate. 1-Hydroxy-2-methyl-2-butenyl 4-diphosphate + 2 Reduced ferredoxin + 2 H+ <=> Isopentenyl diphosphate + 2 Oxidized ferredoxin + H2O (R05884, EC 1.17.7.4). Catalysed by 4-hydroxy-3-methylbut-2-en-1-yl diphosphate reductase: ispH (FIV09_15830).
8. Isopentenyl diphosphate <=> Dimethylallyl diphosphate (R01123, EC 5.3.3.2). Catalysed by isopentenyl-diphosphate Delta-isomerase: idi (FIV09_18120).

## Reaction sequence 3
1. Phosphoenolpyruvate + D-Erythrose 4-phosphate <=> 2-Dehydro-3-deoxy-D-arabino-heptonate 7-phosphate. Phosphoenolpyruvate + D-Erythrose 4-phosphate + H2O <=> 2-Dehydro-3-deoxy-D-arabino-heptonate 7-phosphate + Orthophosphate (R01826, EC 2.5.1.54). Catalysed by 3-deoxy-7-phosphoheptulonate synthase: aroH (FIV09_09220).
2. 2-Dehydro-3-deoxy-D-arabino-heptonate 7-phosphate <=> 3-Dehydroquinate. 2-Dehydro-3-deoxy-D-arabino-heptonate 7-phosphate <=> 3-Dehydroquinate + Orthophosphate (R03083, EC 4.2.3.4). Catalysed by 3-dehydroquinate synthase: aroB (FIV09_10825).
3. 3-Dehydroquinate <=> 3-Dehydroshikimate. 3-Dehydroquinate <=> 3-Dehydroshikimate + H2O (R03084, EC 4.2.1.10). Catalysed by 3-dehydroquinate dehydratase II: aroQ (FIV09_02760).
4. 3-Dehydroshikimate <=> Shikimate. Shikimate + NADP+ <=> 3-Dehydroshikimate + NADPH + H+ (R02413, EC 1.1.1.25). Catalysed by shikimate dehydrogenase: aroE2 (FIV09_17965).
5. Shikimate <=> Shikimate 3-phosphate. ATP + Shikimate <=> ADP + Shikimate 3-phosphate (R02412, EC 2.7.1.71). Catalysed by shikimate kinase: aroK (FIV09_10830).
6. Shikimate 3-phosphate <=> 5-O-(1-Carboxyvinyl)-3-phosphoshikimate. Phosphoenolpyruvate + Shikimate 3-phosphate <=> Orthophosphate + 5-O-(1-Carboxyvinyl)-3-phosphoshikimate (R03460, EC 2.5.1.19). Catalysed by 3-phosphoshikimate 1-carboxyvinyltransferase: aroA (FIV09_04630).
7. 5-O-(1-Carboxyvinyl)-3-phosphoshikimate <=> Chorismate. 5-O-(1-Carboxyvinyl)-3-phosphoshikimate <=> Chorismate + Orthophosphate (R01714, EC 4.2.3.5). Catalysed by chorismate synthase: aroC (FIV09_14965).

## Reaction sequence 4
1. Chorismate <=> Anthranilate. Chorismate + Ammonia <=> Anthranilate + Pyruvate + H2O (R00985, EC 4.1.3.27). Catalysed by anthranilate synthase component I: trpE (FIV09_10315); anthranilate synthase component II: trpG (FIV09_11090). Alternatively: Chorismate + L-Glutamine <=> Anthranilate + Pyruvate + L-Glutamate (R00986, EC 4.1.3.27). Catalysed by anthranilate synthase component I: trpE; anthranilate synthase component II: trpG.
2. Anthranilate <=> N-(5-Phospho-D-ribosyl)anthranilate. N-(5-Phospho-D-ribosyl)anthranilate + Diphosphate <=> Anthranilate + 5-Phospho-alpha-D-ribose 1-diphosphate (R01073, EC 2.4.2.18). Catalysed by anthranilate phosphoribosyltransferase: trpD (FIV09_11095).
3. N-(5-Phospho-D-ribosyl)anthranilate <=> 1-(2-Carboxyphenylamino)-1-deoxy-D-ribulose 5-phosphate (R03509, EC 5.3.1.24). Catalysed by phosphoribosylanthranilate isomerase: trpF (FIV09_04680).
4. 1-(2-Carboxyphenylamino)-1-deoxy-D-ribulose 5-phosphate <=> Indoleglycerol phosphate. 1-(2-Carboxyphenylamino)-1-deoxy-D-ribulose 5-phosphate <=> Indoleglycerol phosphate + CO2 + H2O (R03508, EC 4.1.1.48). Catalysed by indole-3-glycerol phosphate synthase: trpC (FIV09_11105).
5. Indoleglycerol phosphate <=> L-Tryptophan. L-Serine + Indoleglycerol phosphate <=> L-Tryptophan + D-Glyceraldehyde 3-phosphate + H2O (R02722, EC 4.2.1.20). Catalysed by tryptophan synthase alpha chain: trpA (FIV09_13190); tryptophan synthase beta chain: trpB (FIV09_13200).

## Reaction sequence 5 (genes listed for only part of it)
1. Geranylgeranyl diphosphate <=> Prephytoene diphosphate. 2 Geranylgeranyl diphosphate <=> Diphosphate + Prephytoene diphosphate (R02065, EC 2.5.1.32). Catalysed by 15-cis-phytoene synthase: FIV09_08105, crtB (FIV09_18035).
2. Prephytoene diphosphate <=> 15-cis-Phytoene. Prephytoene diphosphate <=> Diphosphate + 15-cis-Phytoene (R04218, EC 2.5.1.32). Catalysed by 15-cis-phytoene synthase: FIV09_08105, crtB.
3. 15-cis-Phytoene <=> 15,9'-dicis-Phytofluene. Reaction R09653. No gene is listed for this step.
4. 15,9'-dicis-Phytofluene <=> 9,15,9'-tricis-zeta-Carotene. Reaction R09654. No gene is listed for this step.
5. 9,15,9'-tricis-zeta-Carotene <=> 9,9'-dicis-zeta-Carotene. Reaction R09655. No gene is listed for this step.
6. 9,9'-dicis-zeta-Carotene <=> 7,9,9'-tricis-Neurosporene. Reaction R09656. No gene is listed for this step.
7. 7,9,9'-tricis-Neurosporene <=> 7,9,7',9'-tetracis-Lycopene. Reaction R09658. No gene is listed for this step.
8. 7,9,7',9'-tetracis-Lycopene <=> Lycopene. Reaction R07512. No gene is listed for this step.
9. From the product of step 2: 15-cis-Phytoene <=> all-trans-Phytofluene. 15-cis-Phytoene + Acceptor <=> all-trans-Phytofluene + Reduced acceptor (R09692, EC 1.3.99.28, 1.3.99.29, 1.3.99.31). Catalysed by phytoene desaturase: crtI (FIV09_18030).
10. all-trans-Phytofluene <=> all-trans-zeta-Carotene. all-trans-Phytofluene + Acceptor <=> all-trans-zeta-Carotene + Reduced acceptor (R04787, EC 1.3.99.28, 1.3.99.29, 1.3.99.31). Catalysed by phytoene desaturase: crtI.
11. all-trans-zeta-Carotene <=> all-trans-Neurosporene. all-trans-zeta-Carotene + Reduced acceptor + Oxygen <=> all-trans-Neurosporene + 2 H2O + Acceptor (R04798, EC 1.3.99.26, 1.3.99.28, 1.3.99.31). Catalysed by phytoene desaturase: crtI.
12. all-trans-Neurosporene <=> Lycopene. all-trans-Neurosporene + Reduced acceptor + Oxygen <=> Lycopene + Acceptor + 2 H2O (R04800, EC 1.3.99.26, 1.3.99.31). Catalysed by phytoene desaturase: crtI.

## Reaction sequence 6
1. Lycopene <=> 1-Hydroxy-1,2-dihydrolycopene. Lycopene + H2O <=> 1-Hydroxy-1,2-dihydrolycopene (R07519, EC 4.2.1.131). Catalysed by carotenoid 1,2-hydratase: crtC (FIV09_18045).
2. 1-Hydroxy-1,2-dihydrolycopene <=> 3,4-Dehydrorhodopin. 1-Hydroxy-1,2-dihydrolycopene + Acceptor <=> 3,4-Dehydrorhodopin + Reduced acceptor (R07520, EC 1.3.99.27). Catalysed by 1-hydroxycarotenoid 3,4-desaturase: crtD (FIV09_18050).
3. 3,4-Dehydrorhodopin <=> Anhydrorhodovibrin. 3,4-Dehydrorhodopin + S-Adenosyl-L-methionine <=> Anhydrorhodovibrin + S-Adenosyl-L-homocysteine (R07521, EC 2.1.1.210). Catalysed by demethylspheroidene O-methyltransferase: crtF2 (FIV09_18060).
4. Anhydrorhodovibrin <=> Rhodovibrin. Anhydrorhodovibrin + H2O <=> Rhodovibrin (R07522, EC 4.2.1.131). Catalysed by carotenoid 1,2-hydratase: crtC.
5. Rhodovibrin <=> Hydroxyspirilloxanthin (R07523, EC 1.3.99.27). Catalysed by 1-hydroxycarotenoid 3,4-desaturase: crtD.
6. Hydroxyspirilloxanthin <=> Spirilloxanthin. Hydroxyspirilloxanthin + S-Adenosyl-L-methionine <=> Spirilloxanthin + S-Adenosyl-L-homocysteine (R07524, EC 2.1.1.210). Catalysed by demethylspheroidene O-methyltransferase: crtF2.

## Reaction sequence 7
1. 3-Methyl-2-oxobutanoic acid + Acetyl-CoA <=> alpha-Isopropylmalate. alpha-Isopropylmalate + CoA <=> Acetyl-CoA + 3-Methyl-2-oxobutanoic acid + H2O (R01213, EC 2.3.3.13). Catalysed by 2-isopropylmalate synthase: leuA1 (FIV09_02910), leuA2 (FIV09_08100).
2. alpha-Isopropylmalate <=> (2R,3S)-3-Isopropylmalate. alpha-Isopropylmalate <=> 2-Isopropylmaleate + H2O (R03968, EC 4.2.1.33). Catalysed by 3-isopropylmalate/(R)-2-methylmalate dehydratase large subunit: leuC1 (FIV09_03240), leuC2 (FIV09_17385); 3-isopropylmalate/(R)-2-methylmalate dehydratase small subunit: leuD1 (FIV09_03245), leuD2 (FIV09_17380). Then: (2R,3S)-3-Isopropylmalate <=> 2-Isopropylmaleate + H2O (R04001, EC 4.2.1.33). Catalysed by 3-isopropylmalate/(R)-2-methylmalate dehydratase large subunit: leuC1, leuC2; 3-isopropylmalate/(R)-2-methylmalate dehydratase small subunit: leuD1, leuD2.
3. (2R,3S)-3-Isopropylmalate => 4-Methyl-2-oxopentanoate. (2R,3S)-3-Isopropylmalate + NAD+ <=> (2S)-2-Isopropyl-3-oxosuccinate + NADH + H+ (R04426, EC 1.1.1.85). Catalysed by 3-isopropylmalate dehydrogenase: leuB (FIV09_17365). Then: 4-Methyl-2-oxopentanoate + CO2 <=> (2S)-2-Isopropyl-3-oxosuccinate (R01652). Non-enzymatic.

## Reaction sequence 8
1. D-Glucose 1-phosphate <=> dTDP-glucose. dTTP + D-Glucose 1-phosphate <=> Diphosphate + dTDP-glucose (R02328, EC 2.7.7.24). Catalysed by glucose-1-phosphate thymidylyltransferase: rmlA1 (FIV09_18635).
2. dTDP-glucose <=> dTDP-4-oxo-6-deoxy-D-glucose. dTDP-glucose <=> dTDP-4-oxo-6-deoxy-D-glucose + H2O (R06513, EC 4.2.1.46). Catalysed by dTDP-glucose 4,6-dehydratase: rffG (FIV09_18645).
3. dTDP-4-oxo-6-deoxy-D-glucose <=> dTDP-4-dehydro-beta-L-rhamnose (R06514, EC 5.1.3.13). Catalysed by dTDP-4-dehydrorhamnose 3,5-epimerase: rfbC (FIV09_13005).
4. dTDP-4-dehydro-beta-L-rhamnose <=> dTDP-L-rhamnose. dTDP-L-rhamnose + NADP+ <=> dTDP-4-dehydro-beta-L-rhamnose + NADPH + H+ (R02777, EC 1.1.1.133). Catalysed by dTDP-4-dehydrorhamnose reductase: rfbD (FIV09_18640).

## Reaction sequence 9
1. Dimethylallyl diphosphate + Isopentenyl diphosphate <=> Geranyl diphosphate. Dimethylallyl diphosphate + Isopentenyl diphosphate <=> Diphosphate + Geranyl diphosphate (R01658, EC 2.5.1.1). Catalysed by farnesyl diphosphate synthase: FIV09_16735; geranylgeranyl diphosphate synthase, type II: FIV09_18055.
2. Geranyl diphosphate + Isopentenyl diphosphate <=> trans,trans-Farnesyl diphosphate. Geranyl diphosphate + Isopentenyl diphosphate <=> Diphosphate + trans,trans-Farnesyl diphosphate (R02003, EC 2.5.1.10). Catalysed by farnesyl diphosphate synthase: FIV09_16735; geranylgeranyl diphosphate synthase, type II: FIV09_18055.
3. trans,trans-Farnesyl diphosphate + Isopentenyl diphosphate <=> Geranylgeranyl diphosphate. trans,trans-Farnesyl diphosphate + Isopentenyl diphosphate <=> Diphosphate + Geranylgeranyl diphosphate (R02061, EC 2.5.1.29). Catalysed by geranylgeranyl diphosphate synthase, type II: FIV09_18055.

## Reaction sequence 10
1. L-Serine <=> O-Acetyl-L-serine. L-Serine + Acetyl-CoA <=> O-Acetyl-L-serine + CoA (R00586, EC 2.3.1.30). Catalysed by serine O-acetyltransferase: cysE (FIV09_04305).
2. O-Acetyl-L-serine + Hydrogen sulfide <=> L-Cysteine. O-Acetyl-L-serine + Hydrogen sulfide <=> L-Cysteine + Acetate (R00897, EC 2.5.1.47). Catalysed by cysteine synthase: cysK (FIV09_06260).

## Reaction sequence 11 (genes listed for only part of it)
1. 5-Phospho-alpha-D-ribose 1-diphosphate <=> 1-(5-Phospho-D-ribosyl)-ATP. 1-(5-Phospho-D-ribosyl)-ATP + Diphosphate <=> ATP + 5-Phospho-alpha-D-ribose 1-diphosphate (R01071, EC 2.4.2.17). Catalysed by ATP phosphoribosyltransferase: hisG (FIV09_15270); ATP phosphoribosyltransferase regulatory subunit: hisZ (FIV09_15275).
2. 1-(5-Phospho-D-ribosyl)-ATP <=> Phosphoribosyl-AMP. 1-(5-Phospho-D-ribosyl)-ATP + H2O <=> Phosphoribosyl-AMP + Diphosphate (R04035, EC 3.6.1.31). Catalysed by phosphoribosyl-ATP pyrophosphohydrolase: hisE (FIV09_14740).
3. Phosphoribosyl-AMP <=> 5-(5-Phospho-D-ribosylaminoformimino)-1-(5-phosphoribosyl)-imidazole-4-carboxamide. Phosphoribosyl-AMP + H2O <=> 5-(5-Phospho-D-ribosylaminoformimino)-1-(5-phosphoribosyl)-imidazole-4-carboxamide (R04037, EC 3.5.4.19). Catalysed by phosphoribosyl-AMP cyclohydrolase: FIV09_05420.
4. 5-(5-Phospho-D-ribosylaminoformimino)-1-(5-phosphoribosyl)-imidazole-4-carboxamide <=> N-(5'-Phospho-D-1'-ribulosylformimino)-5-amino-1-(5''-phospho-D-ribosyl)-4-imidazolecarboxamide (R04640, EC 5.3.1.16). Catalysed by phosphoribosylformimino-5-aminoimidazole carboxamide ribotide isomerase: hisA (FIV09_14725).
5. N-(5'-Phospho-D-1'-ribulosylformimino)-5-amino-1-(5''-phospho-D-ribosyl)-4-imidazolecarboxamide <=> D-erythro-1-(Imidazol-4-yl)glycerol 3-phosphate. N-(5'-Phospho-D-1'-ribulosylformimino)-5-amino-1-(5''-phospho-D-ribosyl)-4-imidazolecarboxamide + L-Glutamine <=> D-erythro-1-(Imidazol-4-yl)glycerol 3-phosphate + 1-(5'-Phosphoribosyl)-5-amino-4-imidazolecarboxamide + L-Glutamate (R04558, EC 4.3.2.10). Catalysed by imidazole glycerol-phosphate synthase subunit HisF: hisF (FIV09_14735); imidazole glycerol-phosphate synthase subunit HisH: hisH1 (FIV09_14710).
6. D-erythro-1-(Imidazol-4-yl)glycerol 3-phosphate <=> 3-(Imidazol-4-yl)-2-oxopropyl phosphate. D-erythro-1-(Imidazol-4-yl)glycerol 3-phosphate <=> 3-(Imidazol-4-yl)-2-oxopropyl phosphate + H2O (R03457, EC 4.2.1.19). Catalysed by imidazoleglycerol-phosphate dehydratase: hisB (FIV09_14705).
7. 3-(Imidazol-4-yl)-2-oxopropyl phosphate <=> L-Histidinol phosphate. L-Histidinol phosphate + 2-Oxoglutarate <=> 3-(Imidazol-4-yl)-2-oxopropyl phosphate + L-Glutamate (R03243, EC 2.6.1.9). Catalysed by histidinol-phosphate aminotransferase: hisC1 (FIV09_07310), hisC2 (FIV09_17515).
8. L-Histidinol phosphate <=> L-Histidinol. Reaction R03013. No gene is listed for this step.
9. L-Histidinol <=> L-Histidinal. L-Histidinol + NAD+ <=> L-Histidinal + NADH + H+ (R03012, EC 1.1.1.23). Catalysed by histidinol dehydrogenase: hisD (FIV09_05765).
10. L-Histidinal <=> L-Histidine. L-Histidinal + H2O + NAD+ <=> L-Histidine + NADH + H+ (R01163, EC 1.1.1.23). Catalysed by histidinol dehydrogenase: hisD.

## Reaction sequence 12 (genes listed for only part of it)
1. GTP <=> 2,5-Diamino-6-(5-phospho-D-ribosylamino)pyrimidin-4(3H)-one. GTP + 4 H2O <=> Formate + 2,5-Diamino-6-(5-phospho-D-ribosylamino)pyrimidin-4(3H)-one + 2 Orthophosphate (R00425, EC 3.5.4.25). Catalysed by GTP cyclohydrolase II: ribA1 (FIV09_03120), ribA2 (FIV09_16205); 3,4-dihydroxy 2-butanone 4-phosphate synthase / GTP cyclohydrolase II: ribBA (FIV09_03850).
2. 2,5-Diamino-6-(5-phospho-D-ribosylamino)pyrimidin-4(3H)-one <=> 5-Amino-6-(5'-phosphoribosylamino)uracil. 2,5-Diamino-6-(5-phospho-D-ribosylamino)pyrimidin-4(3H)-one + H2O <=> 5-Amino-6-(5'-phosphoribosylamino)uracil + Ammonia (R03459, EC 3.5.4.26). Catalysed by diaminohydroxyphosphoribosylaminopyrimidine deaminase / 5-amino-6-(5-phosphoribosylamino)uracil reductase: ribD2 (FIV09_13485).
3. 5-Amino-6-(5'-phosphoribosylamino)uracil <=> 5-Amino-6-(5'-phospho-D-ribitylamino)uracil. 5-Amino-6-(5'-phospho-D-ribitylamino)uracil + NADP+ <=> 5-Amino-6-(5'-phosphoribosylamino)uracil + NADPH + H+ (R03458, EC 1.1.1.193). Catalysed by diaminohydroxyphosphoribosylaminopyrimidine deaminase / 5-amino-6-(5-phosphoribosylamino)uracil reductase: ribD2.
4. 5-Amino-6-(5'-phospho-D-ribitylamino)uracil <=> 5-Amino-6-(1-D-ribitylamino)uracil. Reaction R07280. No gene is listed for this step.
5. New starting compound: D-Ribulose 5-phosphate <=> L-3,4-Dihydroxybutan-2-one 4-phosphate. D-Ribulose 5-phosphate <=> L-3,4-Dihydroxybutan-2-one 4-phosphate + Formate (R07281, EC 4.1.99.12). Catalysed by 3,4-dihydroxy 2-butanone 4-phosphate synthase / GTP cyclohydrolase II: ribBA.
6. 5-Amino-6-(1-D-ribitylamino)uracil + L-3,4-Dihydroxybutan-2-one 4-phosphate <=> 6,7-Dimethyl-8-(D-ribityl)lumazine. 5-Amino-6-(1-D-ribitylamino)uracil + L-3,4-Dihydroxybutan-2-one 4-phosphate <=> 6,7-Dimethyl-8-(D-ribityl)lumazine + 2 H2O + Orthophosphate (R04457, EC 2.5.1.78). Catalysed by 6,7-dimethyl-8-ribityllumazine synthase: ribH1 (FIV09_03855).
7. 6,7-Dimethyl-8-(D-ribityl)lumazine <=> Riboflavin. 2 6,7-Dimethyl-8-(D-ribityl)lumazine <=> Riboflavin + 5-Amino-6-(1-D-ribitylamino)uracil (R00066, EC 2.5.1.9). Catalysed by riboflavin synthase: ribE (FIV09_13465).
8. Riboflavin <=> FMN. ATP + Riboflavin <=> ADP + FMN (R00549, EC 2.7.1.26). Catalysed by riboflavin kinase / FMN adenylyltransferase: ribF (FIV09_16665).
9. FMN <=> FAD. ATP + FMN <=> Diphosphate + FAD (R00161, EC 2.7.7.2). Catalysed by riboflavin kinase / FMN adenylyltransferase: ribF.

## Reaction sequence 13 (genes listed for only part of it)
1. L-Glutamate <=> L-Glutamyl-tRNA(Glu). tRNA(Glu) + L-Glutamate + ATP <=> L-Glutamyl-tRNA(Glu) + Diphosphate + AMP (R05578, EC 6.1.1.17). Catalysed by glutamyl-tRNA synthetase: gltX1 (FIV09_04505), gltX3 (FIV09_06595).
2. L-Glutamyl-tRNA(Glu) <=> (S)-4-Amino-5-oxopentanoate. Reaction R04109. No gene is listed for this step.
3. (S)-4-Amino-5-oxopentanoate <=> 5-Aminolevulinate. Reaction R02272. No gene is listed for this step.
4. 5-Aminolevulinate <=> Porphobilinogen. 2 5-Aminolevulinate <=> Porphobilinogen + 2 H2O (R00036, EC 4.2.1.24). Catalysed by porphobilinogen synthase: hemB (FIV09_11345).
5. Porphobilinogen <=> Hydroxymethylbilane. 4 Porphobilinogen + H2O <=> Hydroxymethylbilane + 4 Ammonia (R00084, EC 2.5.1.61). Catalysed by hydroxymethylbilane synthase: hemC (FIV09_02025).
6. Hydroxymethylbilane <=> Uroporphyrinogen III. Hydroxymethylbilane <=> Uroporphyrinogen III + H2O (R03165, EC 4.2.1.75). Catalysed by uroporphyrinogen-III synthase: FIV09_17860.
7. Uroporphyrinogen III <=> Coproporphyrinogen III. Uroporphyrinogen III <=> Coproporphyrinogen III + 4 CO2 (R03197, EC 4.1.1.37). Catalysed by uroporphyrinogen decarboxylase: hemE (FIV09_02030).
8. Coproporphyrinogen III <=> Protoporphyrinogen IX. Coproporphyrinogen III + Oxygen <=> Protoporphyrinogen IX + 2 CO2 + 2 H2O (R03220, EC 1.3.3.3). Catalysed by coproporphyrinogen III oxidase: hemF (FIV09_01875). Alternatively: Coproporphyrinogen III + 2 S-Adenosyl-L-methionine <=> Protoporphyrinogen IX + 2 CO2 + 2 L-Methionine + 2 5'-Deoxyadenosine (R06895, EC 1.3.98.3). Catalysed by oxygen-independent coproporphyrinogen III oxidase: hemN1 (FIV09_10225).
9. Protoporphyrinogen IX => Protoporphyrin. Protoporphyrinogen IX + 3 Acceptor <=> Protoporphyrin + 3 Reduced acceptor (R12605, EC 1.3.99.-). Catalysed by protoporphyrinogen IX oxidase: FIV09_17150.
10. Protoporphyrin <=> Heme. Protoporphyrin + Fe2+ <=> Heme + 2 H+ (R00310, EC 4.98.1.1). Catalysed by protoporphyrin/coproporphyrin ferrochelatase: hemH (FIV09_17655).

## Reaction sequence 14 (genes listed for only part of it)
1. L-Aspartate <=> 4-Phospho-L-aspartate. ATP + L-Aspartate <=> ADP + 4-Phospho-L-aspartate (R00480, EC 2.7.2.4). Catalysed by aspartate kinase: lysC (FIV09_05925), thrA (FIV09_15475).
2. 4-Phospho-L-aspartate <=> L-Aspartate 4-semialdehyde. L-Aspartate 4-semialdehyde + Orthophosphate + NADP+ <=> 4-Phospho-L-aspartate + NADPH + H+ (R02291, EC 1.2.1.11). Catalysed by aspartate-semialdehyde dehydrogenase: asd2 (FIV09_00690).
3. L-Aspartate 4-semialdehyde <=> (2S,4S)-4-Hydroxy-2,3,4,5-tetrahydrodipicolinate. L-Aspartate 4-semialdehyde + Pyruvate <=> (2S,4S)-4-Hydroxy-2,3,4,5-tetrahydrodipicolinate + H2O (R10147, EC 4.3.3.7). Catalysed by 4-hydroxy-tetrahydrodipicolinate synthase: dapA (FIV09_16855).
4. (2S,4S)-4-Hydroxy-2,3,4,5-tetrahydrodipicolinate <=> 2,3,4,5-Tetrahydrodipicolinate. 2,3,4,5-Tetrahydrodipicolinate + NAD+ + H2O <=> (2S,4S)-4-Hydroxy-2,3,4,5-tetrahydrodipicolinate + NADH + H+ (R04198, EC 1.17.1.8). Catalysed by 4-hydroxy-tetrahydrodipicolinate reductase: dapB (FIV09_00870). Alternatively: 2,3,4,5-Tetrahydrodipicolinate + NADP+ + H2O <=> (2S,4S)-4-Hydroxy-2,3,4,5-tetrahydrodipicolinate + NADPH + H+ (R04199, EC 1.17.1.8). Catalysed by 4-hydroxy-tetrahydrodipicolinate reductase: dapB.
5. 2,3,4,5-Tetrahydrodipicolinate <=> LL-2,6-Diaminoheptanedioate. Reaction R07613. No gene is listed for this step.
6. LL-2,6-Diaminoheptanedioate <=> meso-2,6-Diaminoheptanedioate (R02735, EC 5.1.1.7). Catalysed by diaminopimelate epimerase: dapF (FIV09_03780).
7. meso-2,6-Diaminoheptanedioate <=> L-Lysine. meso-2,6-Diaminoheptanedioate <=> L-Lysine + CO2 (R00451, EC 4.1.1.20). Catalysed by diaminopimelate decarboxylase: lysA (FIV09_17480).

## Reaction sequence 15 (genes listed for only part of it)
1. L-Glutamyl-tRNA(Glu) <=> (S)-4-Amino-5-oxopentanoate. Reaction R04109. No gene is listed for this step.
2. (S)-4-Amino-5-oxopentanoate <=> 5-Aminolevulinate. Reaction R02272. No gene is listed for this step.
3. 5-Aminolevulinate <=> Porphobilinogen. Reaction R00036 (hemB), as in step 4 of reaction sequence 13.
4. Porphobilinogen <=> Hydroxymethylbilane. Reaction R00084 (hemC), as in step 5 of reaction sequence 13.
5. Hydroxymethylbilane <=> Uroporphyrinogen III. Reaction R03165 (FIV09_17860), as in step 6 of reaction sequence 13.
6. Uroporphyrinogen III <=> Precorrin 2. 2 S-Adenosyl-L-methionine + Uroporphyrinogen III <=> 2 S-Adenosyl-L-homocysteine + Precorrin 2 (R03194, EC 2.1.1.107). Catalysed by uroporphyrin-III C-methyltransferase / precorrin-2 dehydrogenase / sirohydrochlorin ferrochelatase: cysG (FIV09_05200).
7. Precorrin 2 <=> Sirohydrochlorin. Precorrin 2 + NAD+ <=> Sirohydrochlorin + NADH + H+ (R03947, EC 1.3.1.76). Catalysed by uroporphyrin-III C-methyltransferase / precorrin-2 dehydrogenase / sirohydrochlorin ferrochelatase: cysG.
8. Sirohydrochlorin <=> Siroheme. Siroheme + 2 H+ <=> Fe2+ + Sirohydrochlorin (R02864, EC 4.99.1.4). Catalysed by uroporphyrin-III C-methyltransferase / precorrin-2 dehydrogenase / sirohydrochlorin ferrochelatase: cysG.

## Reaction sequence 16 (genes listed for only part of it)
1. Acetyl-CoA + Oxaloacetate <=> Citrate. Citrate + CoA <=> Acetyl-CoA + H2O + Oxaloacetate (R00351, EC 2.3.3.1). Catalysed by citrate synthase: gltA1 (FIV09_06590).
2. Citrate <=> cis-Aconitate. Citrate <=> cis-Aconitate + H2O (R01325, EC 4.2.1.3). Catalysed by aconitate hydratase: acnA (FIV09_07800).
3. cis-Aconitate <=> Isocitrate. Isocitrate <=> cis-Aconitate + H2O (R01900, EC 4.2.1.3). Catalysed by aconitate hydratase: acnA.
4. Isocitrate <=> Glyoxylate. Reaction R00479. No gene is listed for this step.
5. Acetyl-CoA + Glyoxylate <=> (S)-Malate. (S)-Malate + CoA <=> Acetyl-CoA + H2O + Glyoxylate (R00472, EC 2.3.3.9). Catalysed by malate synthase: glcB (FIV09_05965).
6. (S)-Malate <=> Oxaloacetate. (S)-Malate + NAD+ <=> Oxaloacetate + NADH + H+ (R00342, EC 1.1.1.37). Catalysed by malate dehydrogenase: mdh1 (FIV09_01365).

## Reaction sequence 17 (genes listed for only part of it)
1. Chorismate <=> 4-Hydroxybenzoate. Reaction R01302. No gene is listed for this step.
2. 4-Hydroxybenzoate + all-trans-Polyprenyl diphosphate <=> 4-Hydroxy-3-polyprenylbenzoate. all-trans-Polyprenyl diphosphate + 4-Hydroxybenzoate <=> 4-Hydroxy-3-polyprenylbenzoate + Diphosphate (R05000, EC 2.5.1.39). Catalysed by 4-hydroxybenzoate polyprenyltransferase: ubiA (FIV09_16580).
3. 4-Hydroxy-3-polyprenylbenzoate <=> 2-Polyprenylphenol. Reaction R04985. No gene is listed for this step.
4. 2-Polyprenylphenol <=> 2-Polyprenyl-6-hydroxyphenol. Reaction R08768. No gene is listed for this step.
5. 2-Polyprenyl-6-hydroxyphenol <=> 2-Polyprenyl-6-methoxyphenol. 2-Polyprenyl-6-hydroxyphenol + S-Adenosyl-L-methionine <=> 2-Polyprenyl-6-methoxyphenol + S-Adenosyl-L-homocysteine (R08769, EC 2.1.1.222). Catalysed by 2-polyprenyl-6-hydroxyphenyl methylase / 3-demethylubiquinone-9 3-methyltransferase: ubiG1 (FIV09_05275), ubiG3 (FIV09_17630).
6. 2-Polyprenyl-6-methoxyphenol <=> 2-Methoxy-6-all-trans-polyprenyl-1,4-benzoquinol. 2-Polyprenyl-6-methoxyphenol + Oxygen <=> 2-Methoxy-6-all-trans-polyprenyl-1,4-benzoquinol + H2O (R12658, EC 1.14.13.-). Catalysed by 2-octaprenyl-6-methoxyphenol hydroxylase: ubiF1 (FIV09_05510), ubiF2 (FIV09_16710).
7. 2-Methoxy-6-all-trans-polyprenyl-1,4-benzoquinol <=> 5-Methoxy-2-methyl-3-(all-trans-polyprenyl)benzene-1,4-diol. S-Adenosyl-L-methionine + 2-Methoxy-6-all-trans-polyprenyl-1,4-benzoquinol <=> S-Adenosyl-L-homocysteine + 5-Methoxy-2-methyl-3-(all-trans-polyprenyl)benzene-1,4-diol (R09737, EC 2.1.1.201). Catalysed by demethylmenaquinone methyltransferase / 2-methoxy-6-polyprenyl-1,4-benzoquinol methylase: ubiE3 (FIV09_18255).
8. 5-Methoxy-2-methyl-3-(all-trans-polyprenyl)benzene-1,4-diol <=> 3-Demethylubiquinol. Reaction R12067. No gene is listed for this step.
9. 3-Demethylubiquinol <=> Ubiquinol. S-Adenosyl-L-methionine + 3-Demethylubiquinol <=> S-Adenosyl-L-homocysteine + Ubiquinol (R12657, EC 2.1.1.64). Catalysed by 2-polyprenyl-6-hydroxyphenyl methylase / 3-demethylubiquinone-9 3-methyltransferase: ubiG1, ubiG3.

Name of this pathway: Biosynthesis of secondary metabolites - Roseivivax sp. THAF197b
KEGG pathway rot01110
Class: Pathway map
